A KEGG organism pathway
Organism: Listeria monocytogenes M7 (serotype 4a) (Prokaryotes > Bacteria > Bacilli > Listeria)
Derived from the reference map by orthology, which does not show that the pathway is active here.

## Reactions
- Acetyl-CoA => Acetoacetyl-CoA. 2 Acetyl-CoA <=> CoA + Acetoacetyl-CoA (R00238, EC 2.3.1.9). Catalysed by acetyl-CoA C-acetyltransferase: atoB (LMM7_1501).
- Hydrogen peroxide => Oxygen. 2 Hydrogen peroxide <=> Oxygen + 2 H2O (R00009, EC 1.11.1.6). Catalysed by catalase: kat (LMM7_2905).
- Glycine => L-Serine. 5,10-Methylenetetrahydrofolate + Glycine + H2O <=> Tetrahydrofolate + L-Serine (R00945, EC 2.1.2.1). Catalysed by glycine hydroxymethyltransferase: glyA (LMM7_2582).
- Glycine => Ammonia. Glycine + Tetrahydrofolate + NAD+ <=> 5,10-Methylenetetrahydrofolate + Ammonia + CO2 + NADH + H+ (R01221, EC 1.4.1.27). Catalysed by glycine cleavage system P protein (glycine dehydrogenase) subunit 1: gcvP1 (LMM7_1434); glycine cleavage system P protein (glycine dehydrogenase) subunit 2: gcvP2 (LMM7_1435); dihydrolipoyl dehydrogenase: pdhD (LMM7_1085), lpd (LMM7_1456); glycine cleavage system T protein (aminomethyltransferase): gcvT (LMM7_1433); glycine cleavage system H protein: gcvH (LMM7_2465).
- Acetyl-CoA + Oxaloacetate <=> Citrate. Citrate + CoA <=> Acetyl-CoA + H2O + Oxaloacetate (R00351, EC 2.3.3.1, 2.3.3.5). Catalysed by citrate synthase: citZ (LMM7_1653).
- Citrate <=> cis-Aconitate. Citrate <=> cis-Aconitate + H2O (R01325, EC 4.2.1.3). Catalysed by aconitate hydratase: acnA (LMM7_1733).
- cis-Aconitate <=> Isocitrate. Isocitrate <=> cis-Aconitate + H2O (R01900, EC 4.2.1.3). Catalysed by aconitate hydratase: acnA.
- Formate <=> CO2. Formate + NAD+ <=> H+ + CO2 + NADH (R00519, EC 1.17.1.9). Catalysed by formate dehydrogenase major subunit: fdhF (LMM7_2632).
- L-Glutamate => L-Glutamine. ATP + L-Glutamate + Ammonia <=> ADP + Orthophosphate + L-Glutamine (R00253, EC 6.3.1.2). Catalysed by glutamine synthetase: glnA (LMM7_1384).
- D-Glycerate => 2-Phospho-D-glycerate. D-Glycerate + ATP <=> 2-Phospho-D-glycerate + ADP (R08572, EC 2.7.1.165). Catalysed by glycerate 2-kinase: garK (LMM7_2847), garK (LMM7_2953).
- Acetate => Acetyl-CoA. ATP + Acetate + CoA <=> AMP + Diphosphate + Acetyl-CoA (R00235, EC 6.2.1.1). Catalysed by acetyl-CoA synthetase: acs (LMM7_2831).

The pathway described above: Glyoxylate and dicarboxylate metabolism - Listeria monocytogenes M7 (serotype 4a)
KEGG pathway lmq00630
Class: Metabolism > Carbohydrate metabolism

## Modules complete in this genome
- Glycine cleavage system (M00621)
